Pathway: Aminoacyl-tRNA biosynthesis - Alteromonas mediterranea MED64
KEGG pathway amag00970
Organism: Alteromonas mediterranea MED64 (Prokaryotes > Bacteria > other Gammaproteobacteria > Alteromonas)
Projected from a reference pathway through KEGG orthologs, so not all of it need apply to this organism.
Class: Genetic Information Processing > Translation

Reactions:
* L-Tyrosine => L-Tyrosyl-tRNA(Tyr). ATP + L-Tyrosine + tRNA(Tyr) <=> AMP + Diphosphate + L-Tyrosyl-tRNA(Tyr) (R02918, EC 6.1.1.1). Catalysed by tyrosyl-tRNA synthetase: I533_14845.
* L-Alanine => L-Alanyl-tRNA. ATP + L-Alanine + tRNA(Ala) <=> AMP + Diphosphate + L-Alanyl-tRNA (R03038, EC 6.1.1.7). Catalysed by alanyl-tRNA synthetase: I533_05165.
* L-Arginine => L-Arginyl-tRNA(Arg). ATP + L-Arginine + tRNA(Arg) <=> AMP + Diphosphate + L-Arginyl-tRNA(Arg) (R03646, EC 6.1.1.19). Catalysed by arginyl-tRNA synthetase: argS (I533_05805), argS (I533_05895).
* L-Asparagine => L-Asparaginyl-tRNA(Asn). ATP + L-Asparagine + tRNA(Asn) <=> AMP + Diphosphate + L-Asparaginyl-tRNA(Asn) (R03648, EC 6.1.1.22). Catalysed by asparaginyl-tRNA synthetase: asnC (I533_06720).
* L-Cysteine => L-Cysteinyl-tRNA(Cys). ATP + L-Cysteine + tRNA(Cys) <=> AMP + Diphosphate + L-Cysteinyl-tRNA(Cys) (R03650, EC 6.1.1.16). Catalysed by cysteinyl-tRNA synthetase: cysS (I533_11780).
* L-Glutamine => Glutaminyl-tRNA. ATP + L-Glutamine + tRNA(Gln) <=> AMP + Diphosphate + Glutaminyl-tRNA (R03652, EC 6.1.1.18). Catalysed by glutaminyl-tRNA synthetase: I533_09545.
* Glycine => Glycyl-tRNA(Gly). ATP + Glycine + tRNA(Gly) <=> AMP + Diphosphate + Glycyl-tRNA(Gly) (R03654, EC 6.1.1.14). Catalysed by glycyl-tRNA synthetase alpha chain: glyQ (I533_00035); glycyl-tRNA synthetase beta chain: glyS (I533_00030).
* L-Histidine => L-Histidyl-tRNA(His). ATP + L-Histidine + tRNA(His) <=> AMP + Diphosphate + L-Histidyl-tRNA(His) (R03655, EC 6.1.1.21). Catalysed by histidyl-tRNA synthetase: hisS (I533_12955).
* L-Isoleucine => L-Isoleucyl-tRNA(Ile). ATP + L-Isoleucine + tRNA(Ile) <=> AMP + Diphosphate + L-Isoleucyl-tRNA(Ile) (R03656, EC 6.1.1.5). Catalysed by isoleucyl-tRNA synthetase: ileS (I533_12780).
* L-Leucine => L-Leucyl-tRNA. ATP + L-Leucine + tRNA(Leu) <=> AMP + Diphosphate + L-Leucyl-tRNA (R03657, EC 6.1.1.4). Catalysed by leucyl-tRNA synthetase: leuS (I533_09040).
* L-Lysine => L-Lysyl-tRNA. ATP + L-Lysine + tRNA(Lys) <=> AMP + Diphosphate + L-Lysyl-tRNA (R03658, EC 6.1.1.6). Catalysed by lysyl-tRNA synthetase, class II: lysS (I533_05970).
* L-Methionine => L-Methionyl-tRNA. ATP + L-Methionine + tRNA(Met) <=> AMP + Diphosphate + L-Methionyl-tRNA (R03659, EC 6.1.1.10). Catalysed by methionyl-tRNA synthetase: metG (I533_11750).
* L-Methionyl-tRNA + 10-Formyltetrahydrofolate <=> Tetrahydrofolate + N-Formylmethionyl-tRNA (R03940, EC 2.1.2.9). Catalysed by methionyl-tRNA formyltransferase: I533_00095, I533_01320.
* L-Phenylalanine => L-Phenylalanyl-tRNA(Phe). ATP + L-Phenylalanine + tRNA(Phe) <=> AMP + Diphosphate + L-Phenylalanyl-tRNA(Phe) (R03660, EC 6.1.1.20). Catalysed by phenylalanyl-tRNA synthetase alpha chain: I533_07885; phenylalanyl-tRNA synthetase beta chain: pheT (I533_07890).
* L-Proline => L-Prolyl-tRNA(Pro). ATP + L-Proline + tRNA(Pro) <=> AMP + Diphosphate + L-Prolyl-tRNA(Pro) (R03661, EC 6.1.1.15). Catalysed by prolyl-tRNA synthetase: I533_12890.
* L-Serine => L-Seryl-tRNA(Ser). ATP + L-Serine + tRNA(Ser) <=> AMP + Diphosphate + L-Seryl-tRNA(Ser) (R03662, EC 6.1.1.11). Catalysed by seryl-tRNA synthetase: I533_10355.
* L-Threonine => L-Threonyl-tRNA(Thr). ATP + L-Threonine + tRNA(Thr) <=> AMP + Diphosphate + L-Threonyl-tRNA(Thr) (R03663, EC 6.1.1.3). Catalysed by threonyl-tRNA synthetase: thrS (I533_07685).
* L-Tryptophan => L-Tryptophanyl-tRNA(Trp). ATP + L-Tryptophan + tRNA(Trp) <=> AMP + Diphosphate + L-Tryptophanyl-tRNA(Trp) (R03664, EC 6.1.1.2). Catalysed by tryptophanyl-tRNA synthetase: I533_02185.
* L-Valine => L-Valyl-tRNA(Val). ATP + L-Valine + tRNA(Val) <=> AMP + Diphosphate + L-Valyl-tRNA(Val) (R03665, EC 6.1.1.9). Catalysed by valyl-tRNA synthetase: valS (I533_15060).
* L-Aspartate => L-Aspartyl-tRNA(Asp). tRNA(Asp) + L-Aspartate + ATP <=> L-Aspartyl-tRNA(Asp) + Diphosphate + AMP (R05577, EC 6.1.1.12). Catalysed by aspartyl-tRNA synthetase: aspS (I533_06535).
* L-Glutamate => L-Glutamyl-tRNA(Glu). tRNA(Glu) + L-Glutamate + ATP <=> L-Glutamyl-tRNA(Glu) + Diphosphate + AMP (R05578, EC 6.1.1.17). Catalysed by glutamyl-tRNA synthetase: gltX (I533_06835).
* L-Serine => L-Seryl-tRNA(Sec). ATP + L-Serine + tRNA(Sec) <=> AMP + Diphosphate + L-Seryl-tRNA(Sec) (R08218, EC 6.1.1.11). Catalysed by seryl-tRNA synthetase: I533_10355.

Other genes on the map:
* I533_t19331: tRNA-Ala [K14218]
* I533_t19371: tRNA-Ala [K14218]
* I533_t19419: tRNA-Ala [K14218]
* I533_t19437: tRNA-Ala [K14218]
* I533_t19327: tRNA-Arg [K14219]
* I533_t19345: tRNA-Arg [K14219]
* I533_t19349: tRNA-Arg [K14219]
* I533_t19351: tRNA-Arg [K14219]
* I533_t19429: tRNA-Arg [K14219]
* I533_t19355: tRNA-Asn [K14220]
* I533_t19357: tRNA-Asn [K14220]
* I533_t19393: tRNA-Asp [K14221]
* I533_t19395: tRNA-Asp [K14221]
* I533_t19397: tRNA-Asp [K14221]
* I533_t19399: tRNA-Asp [K14221]
* I533_t19409: tRNA-Cys [K14222]
* I533_t19379: tRNA-Gln [K14223]
* I533_t19383: tRNA-Gln [K14223]
* I533_t19389: tRNA-Gln [K14223]
* I533_t19373: tRNA-Glu [K14224]
* I533_t19375: tRNA-Glu [K14224]
* I533_t19377: tRNA-Glu [K14224]
* I533_t19337: tRNA-Gly [K14225]
* I533_t19339: tRNA-Gly [K14225]
* I533_t19411: tRNA-Gly [K14225]
* I533_t19441: tRNA-Gly [K14225]
* I533_t19425: tRNA-His [K14226]
* I533_t19335: tRNA-Ile [K14227]
* I533_t19417: tRNA-Ile [K14227]
* I533_t19435: tRNA-Ile [K14227]
* I533_t19381: tRNA-Leu [K14228]
* I533_t19385: tRNA-Leu [K14228]
* I533_t19405: tRNA-Leu [K14228]
* I533_t19407: tRNA-Leu [K14228]
* I533_t19433: tRNA-Leu [K14228]
* I533_t19359: tRNA-Lys [K14229]
* I533_t19361: tRNA-Lys [K14229]
* I533_t19455: tRNA-Lys [K14229]
* I533_t19457: tRNA-Lys [K14229]
* I533_t19343: tRNA-Met [K14230]
* I533_t19387: tRNA-Met [K14230]
* I533_t19401: tRNA-Met [K14230]
* I533_t19403: tRNA-Met [K14230]
* I533_t19329: tRNA-Phe [K14231]
* I533_t19415: tRNA-Pro [K14232]
* I533_t19427: tRNA-Pro [K14232]
* I533_t19431: tRNA-Pro [K14232]
* I533_t19347: tRNA-Ser [K14233]
* I533_t19363: tRNA-Ser [K14233]
* I533_t19413: tRNA-Ser [K14233]
* I533_t19453: tRNA-Ser [K14233]
* I533_t19341: tRNA-Thr [K14234]
* I533_t19439: tRNA-Thr [K14234]
* I533_t19445: tRNA-Thr [K14234]
* I533_t19353: tRNA-Trp [K14235]
* I533_t19447: tRNA-Trp [K14235]
* I533_t19443: tRNA-Tyr [K14236]
* I533_t19365: tRNA-Val [K14237]
* I533_t19367: tRNA-Val [K14237]
* I533_t19369: tRNA-OTHER [K14237]
* I533_t19391: tRNA-Val [K14237]
* I533_t19449: tRNA-Val [K14237]
* I533_t19451: tRNA-Val [K14237]
